One subsystem of Bacteroides intestinalis 341, DSM 17393 (cgj-tang/MAMBO_MCMC_run), a genome-scale metabolic model of Bacteroides intestinalis: 4 reactions and 8 genes.
The model file names no subsystems; reactions are grouped by the subsystem or pathway that their identifiers have in BiGG, VMH, KEGG or MetaCyc, so a group may be only a fragment of its pathway.

- Arabinotriose + 2 Water -> 3 L-arabinose in the extracellular. arabinotriose arabinosidase (EC 3.2.1.55), encoded by 0000000.0.peg.2617 or 0000000.0.peg.2636 or (0000000.0.peg.324 and 0000000.0.peg.325).
- Arabinoxylan, 30 xyl_D, 18 arab_L, 3 gal, 3 glc_D + 53 Water -> 18 L-arabinose + 3 D-Galactose + 3 D-glucose + 30 aldehydo-D-xylose in the extracellular. Arabinoxylan degradation, gut microbiota specific, no gene assigned.
- Water + Stachyose <-> D-Galactose + Raffinose in the cytosol. a-galactosidase (stachyose) (EC 3.2.1.22), encoded by 0000000.0.peg.1002 or 0000000.0.peg.2550 or 0000000.0.peg.2881 or 0000000.0.peg.3023.
- 527 Water + Oat spelt xylan, MW 79200 (DOI: 10.1002/masy.200551405) = 528 xyl_D -> 528 aldehydo-D-xylose in the extracellular. Xylan degradation, assumed extracellular (EC 3.2.1.8), no gene assigned.

Subsystem: Plant polysaccharide degradation